# One carbon pool by folate - Streptomyces sp. MOE7
KEGG pathway stro00670
Organism: Streptomyces sp. MOE7 (Prokaryotes > Bacteria > Actinomycetota > Streptomyces)
Projected from a reference pathway through KEGG orthologs, so not all of it need apply to this organism.
Class: Metabolism > Metabolism of cofactors and vitamins

C1-unit interconversion, prokaryotes (module M00140, partly present):
Step 1: Tetrahydrofolate <=> 5,10-Methylenetetrahydrofolate. 5,10-Methylenetetrahydrofolate + Glycine + H2O <=> Tetrahydrofolate + L-Serine (R00945, EC 2.1.2.1). Catalysed by glycine hydroxymethyltransferase: STRMOE7_26280, STRMOE7_26840, glyA (STRMOE7_23985), STRMOE7_02700.
Step 2: 5,10-Methylenetetrahydrofolate <=> 5,10-Methenyltetrahydrofolate. 5,10-Methylenetetrahydrofolate + NADP+ <=> 5,10-Methenyltetrahydrofolate + NADPH (R01220, EC 1.5.1.5). Catalysed by methylenetetrahydrofolate dehydrogenase (NADP+) / methenyltetrahydrofolate cyclohydrolase: STRMOE7_23780, STRMOE7_05025.
Step 3: 5,10-Methenyltetrahydrofolate <=> 10-Formyltetrahydrofolate. 5,10-Methenyltetrahydrofolate + H2O <=> 10-Formyltetrahydrofolate + H+ (R01655, EC 3.5.4.9). Catalysed by methylenetetrahydrofolate dehydrogenase (NADP+) / methenyltetrahydrofolate cyclohydrolase: STRMOE7_23780, STRMOE7_05025.
Step 4: 10-Formyltetrahydrofolate <=> Tetrahydrofolate. Reaction R00943. No gene is listed for this step.

Further reactions:
- 5-Methyltetrahydrofolate <=> Tetrahydrofolate. 5-Methyltetrahydrofolate + L-Homocysteine <=> Tetrahydrofolate + L-Methionine (R00946, EC 2.1.1.13). Catalysed by 5-methyltetrahydrofolate--homocysteine methyltransferase: STRMOE7_08905.
- Tetrahydrofolate <=> 5,10-Methylenetetrahydrofolate. [Protein]-S8-aminomethyldihydrolipoyllysine + Tetrahydrofolate <=> Dihydrolipoylprotein + 5,10-Methylenetetrahydrofolate + Ammonia (R04125, EC 2.1.2.10). Catalysed by glycine cleavage system T protein (aminomethyltransferase): STRMOE7_26850.
- 5,10-Methylenetetrahydrofolate <=> Tetrahydrofolate. 5,10-Methylenetetrahydrofolate + dUMP + NADPH + H+ <=> Tetrahydrofolate + dTMP + NADP+ (R06613, EC 2.1.1.148). Catalysed by thymidylate synthase (FAD): STRMOE7_27970.
- 5,10-Methylenetetrahydrofolate => 5-Methyltetrahydrofolate. 5-Methyltetrahydrofolate + NAD+ <=> 5,10-Methylenetetrahydrofolate + NADH + H+ (R07168, EC 1.5.1.54). Catalysed by methylenetetrahydrofolate reductase (NADH): STRMOE7_11325.
- 5,10-Methenyltetrahydrofolate => Folinic acid. Folinic acid <=> 5,10-Methenyltetrahydrofolate + H2O (R02300, EC 2.1.2.10). Catalysed by glycine cleavage system T protein (aminomethyltransferase): STRMOE7_26850.
- Folinic acid => 5,10-Methenyltetrahydrofolate. ATP + Folinic acid + H+ <=> ADP + Orthophosphate + 5,10-Methenyltetrahydrofolate (R02301, EC 6.3.3.2). Catalysed by 5-formyltetrahydrofolate cyclo-ligase: STRMOE7_16610.
- 5,10-Methenyltetrahydrofolate => Tetrahydrofolate. 5'-Phosphoribosylglycinamide + 5,10-Methenyltetrahydrofolate + H2O <=> 5'-Phosphoribosyl-N-formylglycinamide + Tetrahydrofolate (R04326, EC 2.1.2.2). Catalysed by phosphoribosylglycinamide formyltransferase 1: STRMOE7_23760.
- 10-Formyltetrahydrofolate => Tetrahydrofolate. 10-Formyltetrahydrofolate + H2O <=> Formate + Tetrahydrofolate (R00944, EC 3.5.1.10). Catalysed by formyltetrahydrofolate deformylase: STRMOE7_02725, STRMOE7_23525.
- 10-Formyltetrahydrofolate => Tetrahydrofolate. L-Methionyl-tRNA + 10-Formyltetrahydrofolate <=> Tetrahydrofolate + N-Formylmethionyl-tRNA (R03940, EC 2.1.2.9). Catalysed by methionyl-tRNA formyltransferase: STRMOE7_07915.
- 10-Formyltetrahydrofolate <=> Tetrahydrofolate. 10-Formyltetrahydrofolate + 5'-Phosphoribosylglycinamide <=> Tetrahydrofolate + 5'-Phosphoribosyl-N-formylglycinamide (R04325, EC 2.1.2.2). Catalysed by phosphoribosylglycinamide formyltransferase 1: STRMOE7_23760.
- 10-Formyltetrahydrofolate <=> Tetrahydrofolate. 10-Formyltetrahydrofolate + 1-(5'-Phosphoribosyl)-5-amino-4-imidazolecarboxamide <=> Tetrahydrofolate + 1-(5'-Phosphoribosyl)-5-formamido-4-imidazolecarboxamide (R04560, EC 2.1.2.3). Catalysed by phosphoribosylaminoimidazolecarboxamide formyltransferase / IMP cyclohydrolase: STRMOE7_23765.

Modules complete in this genome:
- Methionine degradation (M00035)
- Cysteine biosynthesis, homocysteine + serine => cysteine (M00338)
- Betaine biosynthesis, choline => betaine (M00555)
- Glycine cleavage system (M00621)
